Methylacidiphylum fumariolicum Pic - GEMv1.0.2 (asaldivar93/teaching_m_models): Pyruvate metabolism
Organism: an organism or community that the file does not name
7 reactions and 7 genes.
The model file names no subsystems; reactions are grouped by the subsystem or pathway that their identifiers have in BiGG, VMH, KEGG or MetaCyc, so a group may be only a fragment of its pathway.

1. Formate-hydrogen lyase
   formate + H+ → CO2 + H2  (cytosol)
   Genes: fdhF and KZZ20_RS09660 Closed in the default model.

2. D-lactate dehydrogenase, EC 1.1.1.28
   (R)-lactate + NAD+ ⇌ NADH + H+ + pyruvate  (cytosol)
   Genes: KZZ20_RS10355 and KZZ20_RS10360

3. Acetaldehyde dehydrogenase (acetylating), EC 1.2.1.10
   acetyl-CoA + NADH + H+ ⇌ acetaldehyde + CoA + NAD+  (cytosol)

4. Alcohol dehydrogenase (ethanol), EC 1.1.1.1
   acetaldehyde + NADH + H+ → ethanol + NAD+  (cytosol)
   Genes: KZZ20_RS06990

5. Phosphotransacetylase, EC 2.3.1.8
   acetyl-CoA + phosphate ⇌ acetyl phosphate + CoA  (cytosol)

6. Acetate kinase, EC 2.7.2.1, 2.7.2.15
   acetyl phosphate + ADP → acetate + ATP  (cytosol)
   Genes: KZZ20_RS01220

7. Acetyl-CoA synthetase, EC 6.2.1.1
   acetate + ATP + CoA → acetyl-CoA + AMP + diphosphate  (cytosol)
   Genes: acs